Path2Models BMID000000142032: D-Glutamine and D-glutamate metabolism
Organism: Rhodobacter sphaeroides (strain ATCC 17025 / ATH 2.4.3)
6 reactions and 23 genes.
The model assigns no subsystems; reactions are grouped by the KEGG pathway of their KEGG reaction, so a group may be only a fragment of its pathway. Arrows are two-way because the pipeline did not curate directions.

- H(+) + ADP + phosphate + UDP-N-acetylmuramoyl-L-alanyl-D-glutamate(4-) ⇌ UDP-N-acetylmuramoyl-L-alaninate(3-) + ATP + D-glutamate in the intracellular. UDP-N-acetylmuramoyl-L-alanine:D-glutamate ligase(ADP-forming) (EC 6.3.2.9), encoded by Rsph17025_0690 or MetaCyc_GHE1_2019_MONOMER. KEGG R02783.
- L-glutamate ⇌ D-glutamate in the intracellular. glutamate racemase (EC 5.1.1.3), encoded by Rsph17025_0897 or MetaCyc_GHE1_2225_MONOMER. KEGG R00260.
- H(+) + UDP-N-acetylmuramoyl-L-alaninate(3-) + ADP + phosphate ⇌ ATP + L-alanine zwitterion + UDP-N-acetyl-alpha-D-muramate in the intracellular. UDP-N-acetylmuramate:L-alanine ligase (ADP-forming) (EC 6.3.2.8), encoded by Rsph17025_0694 or MetaCyc_GHE1_2023_MONOMER. KEGG R03193.
- H2O + L-glutamine zwitterion ⇌ NH4(+) + L-glutamate in the intracellular. L-Glutamine amidohydrolase (EC 1.4.1.13, 1.4.7.1, 3.5.1.2, 3.5.1.38, 4.3.3.6, 6.3.5.4, 6.3.5.5), encoded by Rsph17025_0864 or Rsph17025_0866 or Rsph17025_1344 or Rsph17025_1610 or Rsph17025_3049 or MetaCyc_GHE1_3292_MONOMER or MetaCyc_GHE1_3337_MONOMER or MetaCyc_GHE1_3629_MONOMER or MetaCyc_GHE1_1690_MONOMER or MetaCyc_GHE1_1990_MONOMER or MetaCyc_GHE1_4108_MONOMER. KEGG R00256.
- H2O + NAD(+) + L-glutamate ⇌ H(+) + NADH(2-) + NH4(+) + 2-oxoglutarate in the intracellular. L-glutamate:NAD+ oxidoreductase (deaminating) (EC 1.4.1.2, 1.4.1.3, 1.4.1.4), encoded by Rsph17025_0839 or Rsph17025_0412 or Rsph17025_1456 or Rsph17025_2058 or Rsph17025_2778. KEGG R00243.
- H2O + NADP(+) + L-glutamate ⇌ H(+) + NH4(+) + 2-oxoglutarate + NADPH in the intracellular. L-Glutamate:NADP+ oxidoreductase (deaminating) (EC 1.4.1.13, 1.4.1.2, 1.4.1.3, 1.4.1.4), encoded by Rsph17025_0839 or Rsph17025_0412 or Rsph17025_1456 or Rsph17025_2058 or Rsph17025_2778 or MetaCyc_GHE1_2167_MONOMER. KEGG R00248.